Metabolic pathways - Thalassomonas haliotis (part 7 of 8)
KEGG pathway that01100
Organism: Thalassomonas haliotis (Prokaryotes > Bacteria > other Gammaproteobacteria > Thalassomonas)
Derived from the reference map by orthology, which does not show that the pathway is active here.

Further reactions:
* Hypoxanthine <=> Deoxyinosine. Deoxyinosine + Orthophosphate <=> Hypoxanthine + 2-Deoxy-D-ribose 1-phosphate (R02748, EC 2.4.2.1). Catalysed by purine-nucleoside phosphorylase: deoD.
* Dimethylallyl diphosphate <=> tRNA containing 6-isopentenyladenosine. Dimethylallyl diphosphate + tRNA adenine <=> Diphosphate + tRNA containing 6-isopentenyladenosine (R01122, EC 2.5.1.75). Catalysed by tRNA dimethylallyltransferase: miaA (H3N35_02065).
* 3-Methyl-2-oxobutanoic acid <=> L-Valine. L-Valine + H2O + NAD+ <=> 3-Methyl-2-oxobutanoic acid + Ammonia + NADH + H+ (R01434, EC 1.4.1.9). Catalysed by leucine dehydrogenase: H3N35_14185.
* 3-Methyl-2-oxobutanoic acid <=> [Dihydrolipoyllysine-residue (2-methylpropanoyl)transferase] S-(2-methylpropanoyl)dihydrolipoyllysine. 3-Methyl-2-oxobutanoic acid + Enzyme N6-(lipoyl)lysine <=> [Dihydrolipoyllysine-residue (2-methylpropanoyl)transferase] S-(2-methylpropanoyl)dihydrolipoyllysine + CO2 (R01701, EC 1.2.4.4). Catalysed by 2-oxoisovalerate dehydrogenase E1 component subunit alpha: H3N35_09920; 2-oxoisovalerate dehydrogenase E1 component subunit beta: H3N35_09925; 2-oxoisovalerate dehydrogenase E1 component: H3N35_24100.
* 2-Oxobutanoate <=> 2-(alpha-Hydroxypropyl)thiamine diphosphate. 2-Oxobutanoate + Thiamin diphosphate <=> 2-(alpha-Hydroxypropyl)thiamine diphosphate + CO2 (R10996, EC 1.2.4.4). Catalysed by 2-oxoisovalerate dehydrogenase E1 component subunit alpha: H3N35_09920; 2-oxoisovalerate dehydrogenase E1 component subunit beta: H3N35_09925; 2-oxoisovalerate dehydrogenase E1 component: H3N35_24100.
* 2-(alpha-Hydroxypropyl)thiamine diphosphate <=> Enzyme N6-(S-propyldihydrolipoyl)lysine. 2-(alpha-Hydroxypropyl)thiamine diphosphate + Enzyme N6-(lipoyl)lysine <=> Enzyme N6-(S-propyldihydrolipoyl)lysine + Thiamin diphosphate (R10997, EC 1.2.4.4). Catalysed by 2-oxoisovalerate dehydrogenase E1 component subunit alpha: H3N35_09920; 2-oxoisovalerate dehydrogenase E1 component subunit beta: H3N35_09925; 2-oxoisovalerate dehydrogenase E1 component: H3N35_24100.
* (S)-3-Methyl-2-oxopentanoic acid <=> L-Isoleucine. L-Isoleucine + NAD+ + H2O <=> (S)-3-Methyl-2-oxopentanoic acid + Ammonia + NADH + H+ (R02196, EC 1.4.1.9). Catalysed by leucine dehydrogenase: H3N35_14185.
* (S)-3-Methyl-2-oxopentanoic acid <=> [Dihydrolipoyllysine-residue (2-methylpropanoyl)transferase] S-(2-methylbutanoyl)dihydrolipoyllysine. (S)-3-Methyl-2-oxopentanoic acid + Enzyme N6-(lipoyl)lysine <=> [Dihydrolipoyllysine-residue (2-methylpropanoyl)transferase] S-(2-methylbutanoyl)dihydrolipoyllysine + CO2 (R04225, EC 1.2.4.4). Catalysed by 2-oxoisovalerate dehydrogenase E1 component subunit alpha: H3N35_09920; 2-oxoisovalerate dehydrogenase E1 component subunit beta: H3N35_09925; 2-oxoisovalerate dehydrogenase E1 component: H3N35_24100.
* (S)-2-Methylbutanoyl-CoA <=> [Dihydrolipoyllysine-residue (2-methylpropanoyl)transferase] S-(2-methylbutanoyl)dihydrolipoyllysine. (S)-2-Methylbutanoyl-CoA + Enzyme N6-(dihydrolipoyl)lysine <=> CoA + [Dihydrolipoyllysine-residue (2-methylpropanoyl)transferase] S-(2-methylbutanoyl)dihydrolipoyllysine (R03174, EC 2.3.1.168). Catalysed by 2-oxoisovalerate dehydrogenase E2 component (dihydrolipoyl transacylase): H3N35_09930.
* D-Fructose <=> D-Fructose 6-phosphate. ATP + D-Fructose <=> ADP + D-Fructose 6-phosphate (R00760, EC 2.7.1.4). Catalysed by fructokinase: H3N35_24605.
* D-Fructose 1-phosphate <=> Glycerone phosphate. D-Fructose 1-phosphate <=> Glycerone phosphate + D-Glyceraldehyde (R02568, EC 4.1.2.13). Catalysed by fructose-bisphosphate aldolase, class I: H3N35_07005; fructose-bisphosphate aldolase, class II: H3N35_07000.
* beta-D-Glucose <=> beta-D-Glucose 6-phosphate. ATP + beta-D-Glucose <=> ADP + beta-D-Glucose 6-phosphate (R01600, EC 2.7.1.2). Catalysed by glucokinase: H3N35_15170.
* CTP <=> CMP. CTP + H2O <=> CMP + Diphosphate (R00515, EC 3.6.1.9, 3.6.1.-). Catalysed by nucleoside triphosphate diphosphatase: mazG; nucleoside triphosphate pyrophosphatase: maf (H3N35_22285).
* CMP <=> Cytosine. CMP + H2O <=> Cytosine + D-Ribose 5-phosphate (R00510, EC 3.2.2.10). Catalysed by pyrimidine/purine-5'-nucleotide nucleosidase: H3N35_19580.
* CMP <=> Cytidine. CMP + H2O <=> Cytidine + Orthophosphate (R00511, EC 3.1.3.5, 3.1.3.-). Catalysed by 5'/3'-nucleotidase: surE; pyrimidine 5'-nucleotidase: yjjG (H3N35_27060).
* Cytidine <=> Uridine. Cytidine + H2O <=> Uridine + Ammonia (R01878, EC 3.5.4.5). Catalysed by cytidine deaminase: H3N35_11655.
* Uracil <=> Cytosine. Cytosine + H2O <=> Uracil + Ammonia (R00974, EC 3.5.4.1). Catalysed by cytosine/creatinine deaminase: H3N35_10020.
* CMP <=> Cytidine. ATP + Cytidine <=> ADP + CMP (R00513, EC 2.7.1.48). Catalysed by uridine kinase: udk (H3N35_11685).
* CMP <=> Cytidine. UTP + Cytidine <=> UDP + CMP (R00516). Catalysed by uridine kinase: udk.
* CMP <=> Cytidine. GTP + Cytidine <=> GDP + CMP (R00517, EC 2.7.1.48). Catalysed by uridine kinase: udk.
* CMP <=> Cytidine. dATP + Cytidine <=> dADP + CMP (R01548). Catalysed by uridine kinase: udk.
* CMP <=> Cytidine. dGTP + Cytidine <=> dGDP + CMP (R02091). Catalysed by uridine kinase: udk.
* CMP <=> Cytidine. dCTP + Cytidine <=> dCDP + CMP (R02371). Catalysed by uridine kinase: udk.
* CMP <=> Cytidine. dUTP + Cytidine <=> dUDP + CMP (R02372). Catalysed by uridine kinase: udk.
* CDP <=> CMP. ATP + CMP <=> ADP + CDP (R00512, EC 2.7.4.25). Catalysed by CMP/dCMP kinase: cmk (H3N35_14925).
* dCTP <=> dUTP. dCTP + H2O <=> dUTP + Ammonia (R02325, EC 3.5.4.13). Catalysed by dCTP deaminase: dcd (H3N35_11895).
* dUDP <=> dUMP. ATP + dUMP <=> ADP + dUDP (R02098, EC 2.7.4.9). Catalysed by dTMP kinase: H3N35_15875.
* dUTP <=> UTP. UTP + Formate <=> dUTP + CO2 + H2O (R11635, EC 1.1.98.6). Catalysed by ribonucleoside-triphosphate reductase (formate): nrdD.
* CTP <=> dCTP. CTP + Formate <=> dCTP + CO2 + H2O (R11636, EC 1.1.98.6). Catalysed by ribonucleoside-triphosphate reductase (formate): nrdD.
* Glutaconyl-1-CoA <=> Crotonoyl-CoA. Glutaconyl-1-CoA <=> Crotonoyl-CoA + CO2 (R03028, EC 1.3.8.6, 7.2.4.5). Catalysed by carboxybiotin decarboxylase: H3N35_04600.
* L-Serine <=> Dehydroalanine. L-Serine <=> Dehydroalanine + H2O (R00590, EC 4.3.1.17). Catalysed by L-serine dehydratase: H3N35_17535.
* L-Serine <=> 5,10-Methylenetetrahydromethanopterin. L-Serine + 5,6,7,8-Tetrahydromethanopterin <=> 5,10-Methylenetetrahydromethanopterin + Glycine + H2O (R09099, EC 2.1.2.1). Catalysed by glycine hydroxymethyltransferase: H3N35_05420.
* D-Glycerate <=> 2-Hydroxy-3-oxopropanoate. D-Glycerate + NAD+ <=> 2-Hydroxy-3-oxopropanoate + NADH + H+ (R01745, EC 1.1.1.60). Catalysed by 2-hydroxy-3-oxopropionate reductase: H3N35_14680.
* D-Glycerate <=> 2-Hydroxy-3-oxopropanoate. D-Glycerate + NADP+ <=> 2-Hydroxy-3-oxopropanoate + NADPH + H+ (R01747, EC 1.1.1.60). Catalysed by 2-hydroxy-3-oxopropionate reductase: H3N35_14680.
* Chitin <=> N-Acetyl-D-glucosamine. Chitin + H2O <=> N-Acetyl-D-glucosamine + Chitin (R01206, EC 3.2.1.14). Catalysed by chitinase: H3N35_18010.
* N-Acetyl-D-glucosamine <=> N-Acetyl-alpha-D-glucosamine 1-phosphate. N-Acetyl-D-glucosamine + ATP <=> N-Acetyl-alpha-D-glucosamine 1-phosphate + ADP (R08968, EC 2.7.1.162, 2.7.1.-). Catalysed by N-acetylmuramate 1-kinase: H3N35_02495.
* Chitin <=> Chitobiose. Chitin + H2O <=> Chitobiose + Chitin (R02334, EC 3.2.1.14). Catalysed by chitinase: H3N35_18010.
* Chitobiose <=> N-Acetyl-D-glucosamine. Chitobiose + H2O <=> 2 N-Acetyl-D-glucosamine (R00022, EC 3.2.1.52). Catalysed by beta-N-acetylhexosaminidase: nagZ (H3N35_10915); hexosaminidase: H3N35_17945.
* Uroporphyrinogen I <=> Coproporphyrinogen I. Uroporphyrinogen I <=> Coproporphyrinogen I + 4 CO2 (R04972, EC 4.1.1.37). Catalysed by uroporphyrinogen decarboxylase: hemE.
* Heme <=> Heme O. Heme + H2O + trans,trans-Farnesyl diphosphate <=> Heme O + Diphosphate (R07411, EC 2.5.1.141). Catalysed by heme o synthase: H3N35_26260.
* Heme O <=> Heme A. Heme O + H2O + 2 Acceptor <=> Heme A + 2 Reduced acceptor (R07412, EC 1.17.99.9). Catalysed by heme a synthase: H3N35_26265.
* L-Proline <=> 1-Pyrroline-2-carboxylate. L-Proline + NAD+ <=> 1-Pyrroline-2-carboxylate + NADH + H+ (R01246, EC 1.5.1.49). Catalysed by 1-pyrroline-2-carboxylate reductase [NAD(P)H]: H3N35_17485.
* L-Proline <=> 1-Pyrroline-2-carboxylate. L-Proline + NADP+ <=> 1-Pyrroline-2-carboxylate + NADPH + H+ (R01249, EC 1.5.1.49). Catalysed by 1-pyrroline-2-carboxylate reductase [NAD(P)H]: H3N35_17485.
* Hydroxyproline <=> L-1-Pyrroline-3-hydroxy-5-carboxylate. Hydroxyproline + NAD+ <=> L-1-Pyrroline-3-hydroxy-5-carboxylate + NADH + H+ (R03291, EC 1.5.1.2). Catalysed by pyrroline-5-carboxylate reductase: H3N35_20795.
* Hydroxyproline <=> L-1-Pyrroline-3-hydroxy-5-carboxylate. Hydroxyproline + NADP+ <=> L-1-Pyrroline-3-hydroxy-5-carboxylate + NADPH + H+ (R03293, EC 1.5.1.2). Catalysed by pyrroline-5-carboxylate reductase: H3N35_20795.
* L-Proline <=> D-Proline (R01255, EC 5.1.1.4). Catalysed by proline racemase: H3N35_17475.
* alpha-D-Ribose 1-phosphate <=> D-Ribose 5-phosphate (R01057, EC 5.4.2.2, 5.4.2.7). Catalysed by phosphoglucomutase: H3N35_09825; phosphopentomutase: H3N35_11715.
* UMP <=> UTP. UTP + H2O <=> UMP + Diphosphate (R00662, EC 3.6.1.9, 3.6.1.-). Catalysed by nucleoside triphosphate diphosphatase: mazG; nucleoside triphosphate pyrophosphatase: maf; UTP pyrophosphatase: H3N35_20320.
* UMP <=> Uridine. UMP + H2O <=> Uridine + Orthophosphate (R00963, EC 3.1.3.5, 3.1.3.-). Catalysed by 5'/3'-nucleotidase: surE; pyrimidine 5'-nucleotidase: yjjG.
* UMP <=> Uracil. UMP + Diphosphate <=> Uracil + 5-Phospho-alpha-D-ribose 1-diphosphate (R00966, EC 2.4.2.9). Catalysed by uracil phosphoribosyltransferase: upp (H3N35_11665).
* UMP <=> Uridine. UTP + Uridine <=> UDP + UMP (R00967). Catalysed by uridine kinase: udk.
* UMP <=> Uridine. GTP + Uridine <=> GDP + UMP (R00968, EC 2.7.1.48). Catalysed by uridine kinase: udk.
* UMP <=> Uridine. ITP + Uridine <=> IDP + UMP (R00970). Catalysed by uridine kinase: udk.
* UMP <=> Uridine. dGTP + Uridine <=> dGDP + UMP (R01880). Catalysed by uridine kinase: udk.
* UMP <=> Uridine. dTTP + Uridine <=> dTDP + UMP (R02097). Catalysed by uridine kinase: udk.
* UMP <=> Uridine. dCTP + Uridine <=> dCDP + UMP (R02327). Catalysed by uridine kinase: udk.
* UMP <=> Uridine. dUTP + Uridine <=> dUDP + UMP (R02332). Catalysed by uridine kinase: udk.
* UMP <=> Uracil. UMP + H2O <=> Uracil + D-Ribose 5-phosphate (R12955, EC 3.2.2.10). Catalysed by pyrimidine/purine-5'-nucleotide nucleosidase: H3N35_19580.
* Riboflavin <=> FMN. FMN + H2O <=> Riboflavin + Orthophosphate (R00548, EC 3.1.3.102). Catalysed by FMN hydrolase / 5-amino-6-(5-phospho-D-ribitylamino)uracil phosphatase: H3N35_26825.
* Thiamin diphosphate <=> Thiamin monophosphate. Thiamin diphosphate + H2O <=> Thiamin monophosphate + Orthophosphate (R00615, EC 3.6.1.-). Catalysed by ribosome biogenesis GTPase / thiamine phosphate phosphatase: rsgA.
* Thiamin diphosphate <=> Thiamin triphosphate. Thiamin diphosphate + ADP <=> Thiamin triphosphate + AMP (R11319, EC 2.7.4.3). Catalysed by adenylate kinase: adk.
* 1-Phosphatidyl-D-myo-inositol <=> Inositol 1-phosphate. 1-Phosphatidyl-D-myo-inositol + H2O <=> Inositol 1-phosphate + 1,2-Diacyl-sn-glycerol (R03332, EC 3.1.4.3). Catalysed by phospholipase C: H3N35_08590.
* Inositol 1-phosphate <=> myo-Inositol. Inositol 1-phosphate + H2O <=> myo-Inositol + Orthophosphate (R01185, EC 3.1.3.25). Catalysed by myo-inositol-1(or 4)-monophosphatase: suhB.
* 2-Polyprenyl-6-methoxyphenol <=> 2-Polyprenyl-6-methoxy-1,4-benzoquinone. 2-Polyprenyl-6-methoxyphenol + Oxygen <=> 2-Polyprenyl-6-methoxy-1,4-benzoquinone + H2O (R08773, EC 1.14.13.-). Catalysed by 2-octaprenyl-6-methoxyphenol hydroxylase: ubiH.
* 2-Polyprenyl-6-methoxy-1,4-benzoquinone <=> 2-Polyprenyl-3-methyl-6-methoxy-1,4-benzoquinone. 2-Polyprenyl-6-methoxy-1,4-benzoquinone + S-Adenosyl-L-methionine <=> 2-Polyprenyl-3-methyl-6-methoxy-1,4-benzoquinone + S-Adenosyl-L-homocysteine (R08774). Catalysed by demethylmenaquinone methyltransferase / 2-methoxy-6-polyprenyl-1,4-benzoquinol methylase: ubiE.
* 2-Polyprenyl-3-methyl-6-methoxy-1,4-benzoquinone <=> 2-Polyprenyl-3-methyl-5-hydroxy-6-methoxy-1,4-benzoquinone. 2-Polyprenyl-3-methyl-6-methoxy-1,4-benzoquinone + Reduced acceptor + Oxygen <=> 2-Polyprenyl-3-methyl-5-hydroxy-6-methoxy-1,4-benzoquinone + Acceptor + H2O (R08775, EC 1.14.13.-). Catalysed by 3-demethoxyubiquinol 3-hydroxylase: H3N35_19745.
* Links Ubiquinol and Ubiquinone. 2 Ubiquinol + Oxygen + 4 H+ <=> 2 Ubiquinone + 2 H2O + 4 H+ (R11325, EC 7.1.1.7). Catalysed by cytochrome bd ubiquinol oxidase subunit I: H3N35_02575; cytochrome bd ubiquinol oxidase subunit II: cydB (H3N35_02570).
* meso-2,6-Diaminoheptanedioate <=> UDP-N-acetylmuramoyl-L-alanyl-gamma-D-glutamyl-meso-2,6-diaminopimelate. ATP + UDP-N-acetylmuramoyl-L-alanyl-D-glutamate + meso-2,6-Diaminoheptanedioate <=> ADP + Orthophosphate + UDP-N-acetylmuramoyl-L-alanyl-gamma-D-glutamyl-meso-2,6-diaminopimelate (R02788, EC 6.3.2.13). Catalysed by UDP-N-acetylmuramoyl-L-alanyl-D-glutamate--2,6-diaminopimelate ligase: H3N35_23975.
* UDP-N-acetylmuramoyl-L-alanyl-gamma-D-glutamyl-meso-2,6-diaminopimelate <=> UDP-N-acetylmuramoyl-L-alanyl-D-glutamyl-6-carboxy-L-lysyl-D-alanyl-D-alanine. ATP + UDP-N-acetylmuramoyl-L-alanyl-gamma-D-glutamyl-meso-2,6-diaminopimelate + D-Alanyl-D-alanine <=> ADP + Orthophosphate + UDP-N-acetylmuramoyl-L-alanyl-D-glutamyl-6-carboxy-L-lysyl-D-alanyl-D-alanine (R04617, EC 6.3.2.10). Catalysed by UDP-N-acetylmuramoyl-tripeptide--D-alanyl-D-alanine ligase: murF (H3N35_23965).
* UDP-N-acetylmuramoyl-L-alanyl-D-glutamyl-6-carboxy-L-lysyl-D-alanyl-D-alanine <=> Undecaprenyl-diphospho-N-acetylmuramoyl-L-alanyl-D-glutamyl-meso-2,6-diaminopimeloyl-D-alanyl-D-alanine. UDP-N-acetylmuramoyl-L-alanyl-D-glutamyl-6-carboxy-L-lysyl-D-alanyl-D-alanine + di-trans,poly-cis-Undecaprenyl phosphate <=> UMP + Undecaprenyl-diphospho-N-acetylmuramoyl-L-alanyl-D-glutamyl-meso-2,6-diaminopimeloyl-D-alanyl-D-alanine (R05630, EC 2.7.8.13). Catalysed by phospho-N-acetylmuramoyl-pentapeptide-transferase: mraY (H3N35_23960).
* Undecaprenyl-diphospho-N-acetylmuramoyl-L-alanyl-D-glutamyl-meso-2,6-diaminopimeloyl-D-alanyl-D-alanine <=> Undecaprenyl-diphospho-N-acetylmuramoyl-(N-acetylglucosamine)-L-alanyl-D-glutamyl-meso-2,6-diaminopimeloyl-D-alanyl-D-alanine. Undecaprenyl-diphospho-N-acetylmuramoyl-L-alanyl-D-glutamyl-meso-2,6-diaminopimeloyl-D-alanyl-D-alanine + UDP-N-acetyl-alpha-D-glucosamine <=> Undecaprenyl-diphospho-N-acetylmuramoyl-(N-acetylglucosamine)-L-alanyl-D-glutamyl-meso-2,6-diaminopimeloyl-D-alanyl-D-alanine + UDP (R05032, EC 2.4.1.227). Catalysed by UDP-N-acetylglucosamine--N-acetylmuramyl-(pentapeptide) pyrophosphoryl-undecaprenol N-acetylglucosamine transferase: murG (H3N35_23945).
* UDP-glucose <=> D-Glucose 1-phosphate. UDP-glucose + H2O <=> UMP + D-Glucose 1-phosphate (R00287, EC 3.6.1.9). Catalysed by nucleoside triphosphate diphosphatase: mazG.
* Sucrose <=> D-Glucose + D-Fructose. Sucrose + H2O <=> D-Fructose + D-Glucose (R00801, EC 3.2.1.20). Catalysed by alpha-glucosidase: H3N35_05910, H3N35_24430.
* Sucrose <=> D-Glucose 1-phosphate. Sucrose + Orthophosphate <=> D-Fructose + D-Glucose 1-phosphate (R00803, EC 2.4.1.7). Catalysed by sucrose phosphorylase: H3N35_24620.
* Cellobiose <=> D-Glucose. Cellobiose + H2O <=> 2 D-Glucose (R00306, EC 3.2.1.21). Catalysed by beta-glucosidase: H3N35_04435; beta-glucosidase: H3N35_18510.
* Cellodextrin <=> Cellobiose. Cellodextrin + (n-2) H2O <=> (n-2) D-Glucose + Cellobiose (R02887, EC 3.2.1.21). Catalysed by beta-glucosidase: H3N35_04435; beta-glucosidase: H3N35_18510.
* beta-D-Glucoside <=> D-Glucose. beta-D-Glucoside + H2O <=> D-Glucose + ROH (R03527, EC 3.2.1.21). Catalysed by beta-glucosidase: H3N35_04435; beta-glucosidase: H3N35_18510.
* O-Succinyl-L-homoserine <=> 2-Oxobutanoate. O-Succinyl-L-homoserine + H2O <=> 2-Oxobutanoate + Succinate + Ammonia (R00999, EC 2.5.1.48). Catalysed by cystathionine gamma-synthase: metB.
* O-Succinyl-L-homoserine <=> L-Homocysteine. O-Succinyl-L-homoserine + Hydrogen sulfide <=> L-Homocysteine + Succinate (R01288, EC 2.5.1.48). Catalysed by cystathionine gamma-synthase: metB.
* L-Formylkynurenine <=> Formylanthranilate. L-Formylkynurenine + H2O <=> Formylanthranilate + L-Alanine (R03936, EC 3.7.1.3). Catalysed by kynureninase: kynU.
* Anthranilate <=> L-Kynurenine. L-Kynurenine + H2O <=> Anthranilate + L-Alanine (R00987, EC 3.7.1.3). Catalysed by kynureninase: kynU.
* 3-Hydroxyanthranilate <=> Cinnavalininate. 2 3-Hydroxyanthranilate + 4 Oxygen <=> Cinnavalininate + 2 Superoxide + 2 Hydrogen peroxide + 2 H+ (R02670, EC 1.11.1.21). Catalysed by catalase-peroxidase: katG.
* Nicotinate D-ribonucleotide <=> Deamino-NAD+. Deamino-NAD+ + H2O <=> AMP + Nicotinate D-ribonucleotide (R03004, EC 3.6.1.22, 3.6.1.9). Catalysed by NAD+ diphosphatase: nudC (H3N35_20240); nucleoside triphosphate diphosphatase: mazG.
* Nicotinate D-ribonucleotide <=> Nicotinate D-ribonucleoside. Nicotinate D-ribonucleotide + H2O <=> Nicotinate D-ribonucleoside + Orthophosphate (R03346, EC 3.1.3.5). Catalysed by 5'/3'-nucleotidase: surE.
* Nicotinate D-ribonucleoside <=> Nicotinate. Nicotinate D-ribonucleoside + Orthophosphate <=> Nicotinate + alpha-D-Ribose 1-phosphate + H+ (R02295, EC 2.4.2.1). Catalysed by purine-nucleoside phosphorylase: deoD.
* NAD+ <=> NADP+. ATP + NAD+ <=> ADP + NADP+ (R00104, EC 2.7.1.23). Catalysed by NAD+ kinase: nadK (H3N35_09180).
* NAD+ <=> NADP+. NADPH + NAD+ <=> NADP+ + NADH (R00112, EC 1.6.1.1). Catalysed by NAD(P) transhydrogenase: sthA (H3N35_25645).
* NAD+ <=> NADP+. NADPH + NAD+ + H+ <=> NADP+ + NADH + H+ (R13176, EC 7.1.1.1). Catalysed by proton-translocating NAD(P)+ transhydrogenase subunit alpha: H3N35_16420; proton-translocating NAD(P)+ transhydrogenase subunit beta: pntB (H3N35_16415).
* dGDP <=> dGTP. dGTP + Pyruvate <=> dGDP + Phosphoenolpyruvate (R01858, EC 2.7.1.40). Catalysed by pyruvate kinase: pyk.
* dGDP <=> dGMP. ATP + dGMP <=> ADP + dGDP (R02090, EC 2.7.4.8). Catalysed by guanylate kinase: gmk.
* dCDP <=> dCMP. ATP + dCMP <=> ADP + dCDP (R01665, EC 2.7.4.25). Catalysed by CMP/dCMP kinase: cmk.
* 4-Methyl-2-oxopentanoate <=> L-Leucine. L-Leucine + H2O + NAD+ <=> 4-Methyl-2-oxopentanoate + Ammonia + NADH + H+ (R01088, EC 1.4.1.9). Catalysed by leucine dehydrogenase: H3N35_14185.
* Links Enzyme N6-(lipoyl)lysine + 4-Methyl-2-oxopentanoate and [Dihydrolipoyllysine-residue (2-methylpropanoyl)transferase] S-(3-methylbutanoyl)dihydrolipoyllysine. 4-Methyl-2-oxopentanoate + Enzyme N6-(lipoyl)lysine <=> [Dihydrolipoyllysine-residue (2-methylpropanoyl)transferase] S-(3-methylbutanoyl)dihydrolipoyllysine + CO2 (R01702, EC 1.2.4.4). Catalysed by 2-oxoisovalerate dehydrogenase E1 component subunit alpha: H3N35_09920; 2-oxoisovalerate dehydrogenase E1 component subunit beta: H3N35_09925; 2-oxoisovalerate dehydrogenase E1 component: H3N35_24100.
* L-Alanine <=> Pyruvate. L-Alanine + NAD+ + H2O <=> Pyruvate + Ammonia + NADH + H+ (R00396, EC 1.4.1.1). Catalysed by alanine dehydrogenase: ald (H3N35_14100).
* L-Alanine <=> D-Alanine (R00401, EC 5.1.1.1). Catalysed by alanine racemase: alr (H3N35_23305).
* Formate <=> CO2. Formate + NAD+ <=> H+ + CO2 + NADH (R00519, EC 1.17.1.9). Catalysed by formate dehydrogenase major subunit: fdhF (H3N35_01645); formate dehydrogenase iron-sulfur subunit: H3N35_01635; formate dehydrogenase subunit delta: H3N35_01655; formate dehydrogenase subunit gamma: H3N35_01630.
* Indole <=> L-Tryptophan. L-Serine + Indole <=> L-Tryptophan + H2O (R00674, EC 4.2.1.20). Catalysed by tryptophan synthase alpha chain: trpA; tryptophan synthase beta chain: trpB.
* Pyridoxal phosphate <=> Pyridoxamine phosphate. Pyridoxamine phosphate + H2O + Oxygen <=> Pyridoxal phosphate + Ammonia + Hydrogen peroxide (R00277, EC 1.4.3.5). Catalysed by pyridoxamine 5'-phosphate oxidase: pdxH.
* O-Phospho-L-serine <=> L-Cysteine. O-Phospho-L-serine + Hydrogen sulfide <=> L-Cysteine + Orthophosphate (R07274, EC 2.5.1.47). Catalysed by cysteine synthase: cysK.
* Thymine <=> Thymidine. Thymidine + Orthophosphate <=> Thymine + 2-Deoxy-D-ribose 1-phosphate (R01570, EC 2.4.2.4). Catalysed by thymidine phosphorylase: deoA (H3N35_11660), H3N35_19365.
* Thymidine <=> dTMP. ATP + Thymidine <=> ADP + dTMP (R01567, EC 2.7.1.21). Catalysed by thymidine kinase: H3N35_11670.
* dTTP <=> dTMP. dTTP + H2O <=> dTMP + Diphosphate (R11323, EC 3.6.1.9, 3.6.1.-). Catalysed by nucleoside triphosphate diphosphatase: mazG; nucleoside triphosphate pyrophosphatase: maf.
* dTMP <=> Thymine. dTMP + H2O <=> Thymine + 2-Deoxy-D-ribose 1-phosphate (R12956, EC 3.2.2.10). Catalysed by pyrimidine/purine-5'-nucleotide nucleosidase: H3N35_19580.
* Thymidine <=> dTMP. dTMP + H2O <=> Thymidine + Orthophosphate (R01569, EC 3.1.3.5, 3.1.3.89, 3.1.3.-). Catalysed by 5'/3'-nucleotidase: surE; 5'-deoxynucleotidase: yfbR; pyrimidine 5'-nucleotidase: yjjG.
* 7,8-Diaminononanoate <=> 8-Amino-7-(carboxyamino)nonanoate. 7,8-Diaminononanoate + CO2 <=> 8-Amino-7-(carboxyamino)nonanoate (R12933, EC 6.3.3.3). Catalysed by dethiobiotin synthetase: bioD.
* 3-Hydroxypimeloyl-CoA <=> 3-Oxopimeloyl-CoA. 3-Hydroxypimeloyl-CoA + NAD+ <=> 3-Oxopimeloyl-CoA + NADH + H+ (R05305, EC 1.1.1.35). Catalysed by 3-hydroxyacyl-CoA dehydrogenase / enoyl-CoA hydratase / 3-hydroxybutyryl-CoA epimerase: fadJ, H3N35_08840; 3-hydroxyacyl-CoA dehydrogenase / enoyl-CoA hydratase / 3-hydroxybutyryl-CoA epimerase / enoyl-CoA isomerase: fadB.
* 3-Oxopimeloyl-CoA <=> Glutaryl-CoA. 3-Oxopimeloyl-CoA + CoA <=> Glutaryl-CoA + Acetyl-CoA (R05586, EC 2.3.1.16). Catalysed by acetyl-CoA acyltransferase: fadI, fadA.
* Biotin <=> Biotinyl-5'-AMP. ATP + Biotin <=> Diphosphate + Biotinyl-5'-AMP (R01074, EC 6.3.4.15). Catalysed by BirA family transcriptional regulator, biotin operon repressor / biotin---[acetyl-CoA-carboxylase] ligase: birA (H3N35_25600).
* Biotinyl-5'-AMP <=> Holo-[carboxylase]. Biotinyl-5'-AMP + Apo-[carboxylase] <=> AMP + Holo-[carboxylase] (R05145, EC 6.3.4.15). Catalysed by BirA family transcriptional regulator, biotin operon repressor / biotin---[acetyl-CoA-carboxylase] ligase: birA.
* (S)-Ureidoglycolate <=> Urea. (S)-Ureidoglycolate <=> Glyoxylate + Urea (R00776, EC 4.3.2.3). Catalysed by ureidoglycolate lyase: H3N35_11755.
* Urea <=> HCO3-. Urea + 2 H2O <=> HCO3- + 2 Ammonia (R13420, EC 3.5.1.5). Catalysed by urease subunit alpha: ureC (H3N35_25880); urease subunit beta: H3N35_25885; urease subunit gamma: H3N35_25890.
* HCO3- <=> CO2. HCO3- + H+ <=> CO2 + H2O (R10092, EC 4.2.1.1). Catalysed by carbonic anhydrase: can (H3N35_08040).
* Starch <=> Dextrin. Starch <=> Dextrin + Maltose (R02112, EC 3.2.1.1). Catalysed by alpha-amylase: H3N35_10180, H3N35_10995.
* Starch <=> Cyclomaltodextrin (R11260, EC 2.4.1.19). Catalysed by cyclomaltodextrin glucanotransferase: H3N35_23205.
* Maltodextrin <=> Maltose. Maltodextrin + H2O <=> Maltose (R11262, EC 3.2.1.1). Catalysed by alpha-amylase: H3N35_10180, H3N35_10995.
* Maltose <=> D-Glucose. Maltose + H2O <=> 2 D-Glucose (R00028, EC 3.2.1.20). Catalysed by alpha-glucosidase: H3N35_05910, H3N35_24430.
* Tetrahydrobiopterin <=> 4a-Hydroxytetrahydrobiopterin. L-Phenylalanine + Tetrahydrobiopterin + Oxygen <=> L-Tyrosine + 4a-Hydroxytetrahydrobiopterin (R07211, EC 1.14.16.1). Catalysed by phenylalanine-4-hydroxylase: H3N35_18980.
* 4a-Hydroxytetrahydrobiopterin <=> Dihydrobiopterin. 4a-Hydroxytetrahydrobiopterin <=> Dihydrobiopterin + H2O (R04734, EC 4.2.1.96). Catalysed by 4a-hydroxytetrahydrobiopterin dehydratase: H3N35_18975.
* Tetrahydrobiopterin <=> 7,8-Dihydrobiopterin. Tetrahydrobiopterin + NADP+ <=> 7,8-Dihydrobiopterin + NADPH + H+ (R11765, EC 1.5.1.3). Catalysed by dihydrofolate reductase: folA.
* Naringenin <=> Naringenin 7-O-beta-D-glucoside. Naringenin 7-O-beta-D-glucoside + H2O <=> Naringenin + beta-D-Glucose (R13081, EC 3.2.1.21). Catalysed by beta-glucosidase: H3N35_04435; beta-glucosidase: H3N35_18510.
* (S)-4-Hydroxymandelonitrile <=> Dhurrin. Dhurrin + H2O <=> (S)-4-Hydroxymandelonitrile + beta-D-Glucose (R10035, EC 3.2.1.21). Catalysed by beta-glucosidase: H3N35_04435; beta-glucosidase: H3N35_18510.
* Sphinganine <=> Dihydroceramide. Dihydroceramide + H2O <=> Fatty acid + Sphinganine (R06518, EC 3.5.1.23). Catalysed by neutral ceramidase: H3N35_04345, H3N35_22240.
* Phytosphingosine <=> Phytoceramide. Phytoceramide + H2O <=> Fatty acid + Phytosphingosine (R06528, EC 3.5.1.23). Catalysed by neutral ceramidase: H3N35_04345, H3N35_22240.
* Reduced FMN <=> Prenylated FMNH2. Dimethylallyl phosphate + Reduced FMN <=> Prenylated FMNH2 + Orthophosphate (R11225, EC 2.5.1.129). Catalysed by flavin prenyltransferase: H3N35_25175.
* Methylamine <=> N-Methyl-L-glutamate. Methylamine + L-Glutamate <=> Ammonia + N-Methyl-L-glutamate (R01586, EC 2.1.1.21). Catalysed by methylamine---glutamate N-methyltransferase subunit C: H3N35_17015.
* Molybdoenzyme molybdenum cofactor <=> Guanylyl molybdenum cofactor. Molybdoenzyme molybdenum cofactor + GTP <=> Guanylyl molybdenum cofactor + Diphosphate (R11581, EC 2.7.7.77). Catalysed by molybdenum cofactor guanylyltransferase: H3N35_04115.
* 5-Oxoproline <=> L-Glutamate. ATP + 5-Oxoproline + 2 H2O <=> ADP + Orthophosphate + L-Glutamate (R00251, EC 3.5.2.9). Catalysed by 5-oxoprolinase (ATP-hydrolysing) subunit A: H3N35_25195; 5-oxoprolinase (ATP-hydrolysing) subunit B: pxpB (H3N35_25200).
* Propanoate <=> Propanoyl-CoA. ATP + Propanoate + CoA <=> AMP + Diphosphate + Propanoyl-CoA (R00925, EC 6.2.1.1, 6.2.1.17). Catalysed by acetyl-CoA synthetase: acs; propionyl-CoA synthetase: H3N35_02685.
* Propanoate <=> Propanoyl phosphate. ATP + Propanoate <=> ADP + Propanoyl phosphate (R01353, EC 2.7.2.1). Catalysed by acetate kinase: H3N35_15700.
* D-Tagatose 6-phosphate <=> D-Tagatose 1,6-bisphosphate. D-Tagatose 6-phosphate + ATP <=> D-Tagatose 1,6-bisphosphate + ADP (R03236, EC 2.7.1.11). Catalysed by 6-phosphofructokinase 1: H3N35_15205.
* D-Tagatose 6-phosphate <=> D-Tagatose 1,6-bisphosphate. CTP + D-Tagatose 6-phosphate <=> CDP + D-Tagatose 1,6-bisphosphate (R03237, EC 2.7.1.11). Catalysed by 6-phosphofructokinase 1: H3N35_15205.
* D-Tagatose 6-phosphate <=> D-Tagatose 1,6-bisphosphate. UTP + D-Tagatose 6-phosphate <=> UDP + D-Tagatose 1,6-bisphosphate (R03238, EC 2.7.1.11). Catalysed by 6-phosphofructokinase 1: H3N35_15205.
* D-Tagatose 6-phosphate <=> D-Tagatose 1,6-bisphosphate. ITP + D-Tagatose 6-phosphate <=> IDP + D-Tagatose 1,6-bisphosphate (R03239, EC 2.7.1.11). Catalysed by 6-phosphofructokinase 1: H3N35_15205.
* myo-Inositol 4-phosphate <=> myo-Inositol. myo-Inositol 4-phosphate + H2O <=> myo-Inositol + Orthophosphate (R01186, EC 3.1.3.25). Catalysed by myo-inositol-1(or 4)-monophosphatase: suhB.
* Creatinine <=> N-Methylhydantoin. Creatinine + H2O <=> N-Methylhydantoin + Ammonia (R02922, EC 3.5.4.21). Catalysed by cytosine/creatinine deaminase: H3N35_10020.
* L-Glutamate 5-semialdehyde <=> L-Glutamate. L-Glutamate 5-semialdehyde + NAD+ + H2O <=> L-Glutamate + NADH + H+ (R00245, EC 1.2.1.88). Catalysed by RHH-type transcriptional regulator, proline utilization regulon repressor / proline dehydrogenase / delta 1-pyrroline-5-carboxylate dehydrogenase: putA.
* 3'-Phosphoadenylyl sulfate <=> Adenylyl sulfate. 3'-Phosphoadenylyl sulfate + H2O <=> Adenylyl sulfate + Orthophosphate (R00508, EC 3.1.3.7). Catalysed by 3'(2'), 5'-bisphosphate nucleotidase: cysQ (H3N35_26035).
* sn-Glycerol 3-phosphate <=> Glycerone phosphate. sn-Glycerol 3-phosphate + NAD+ <=> Glycerone phosphate + NADH + H+ (R00842, EC 1.1.1.94). Catalysed by glycerol-3-phosphate dehydrogenase (NAD(P)+): gpsA (H3N35_01960).
* sn-Glycerol 3-phosphate <=> Glycerone phosphate. sn-Glycerol 3-phosphate + NADP+ <=> Glycerone phosphate + NADPH + H+ (R00844, EC 1.1.1.94). Catalysed by glycerol-3-phosphate dehydrogenase (NAD(P)+): gpsA.
* sn-Glycerol 3-phosphate <=> Glycerol. ATP + Glycerol <=> ADP + sn-Glycerol 3-phosphate (R00847, EC 2.7.1.30). Catalysed by glycerol kinase: glpK (H3N35_24665).
* sn-Glycerol 3-phosphate <=> Glycerone phosphate. sn-Glycerol 3-phosphate + FAD <=> Glycerone phosphate + FADH2 (R00848, EC 1.1.5.3). Catalysed by glycerol-3-phosphate dehydrogenase: glpD (H3N35_24655).
* sn-Glycerol 3-phosphate <=> 1-Acyl-sn-glycerol 3-phosphate. Acyl phosphate + sn-Glycerol 3-phosphate <=> 1-Acyl-sn-glycerol 3-phosphate + Orthophosphate (R12241, EC 2.3.1.275). Catalysed by acyl phosphate:glycerol-3-phosphate acyltransferase: plsY (H3N35_03965).
